One subsystem of Lactobacillus paracasei subsp. paracasei Lpp221 (Tjmoutinho/Lactobacillus), a genome-scale metabolic model of Lacticaseibacillus paracasei subsp. paracasei Lpp221: 5 reactions and 6 genes.
The model file names no subsystems; reactions are grouped by the subsystem or pathway that their identifiers have in BiGG, VMH, KEGG or MetaCyc, so a group may be only a fragment of its pathway.

reaction | equation | compartment | EC | gene rule | PMID
L-cysteinylglycine dipeptidase | H2O + Cys-Gly ⇌ Glycine + L-Cysteine | cytosol | 3.4.11.1, 3.4.11.2, 3.4.11.23 | 1256209_._3_._peg_._2674 or (1256209_._3_._peg_._261 or 1256209_._3_._peg_._518) | -
L-Glutamate:L-cysteine gamma-ligase (ADP-forming) | ATP + L-Glutamate + L-Cysteine → ADP + Phosphate + H+ + gamma-Glutamylcysteine | cytosol | 6.3.2.2 | 1256209_._3_._peg_._2763 | -
glutathione gamma-glutamylaminopeptidase | L-Glutamate + Cys-Gly → H2O + GSH | cytosol | 2.3.2.2, 3.4.19.13 | - | -
Glutathione:hydrogen-peroxide oxidoreductase | H2O2 + 2 GSH → 2 H2O + Oxidized glutathione | cytosol | 1.11.1.9 | 1256209_._3_._peg_._3068 or 1256209_._3_._peg_._3068 | -
Thiosulfate:thiol sulfurtransferase | 2 GSH + H2S2O3 ⇌ H+ + Sulfite + Oxidized glutathione + H2S | cytosol | 2.8.1.3 | 1256209_._3_._peg_._2524 | -

Genes: 1256209_._3_._peg_._2763, 1256209_._3_._peg_._2674, 1256209_._3_._peg_._261, 1256209_._3_._peg_._518, 1256209_._3_._peg_._3068, 1256209_._3_._peg_._2524

Subsystem: Glutathione metabolism